Calvin-Benson-Bassham cycle in an organism or community that the file does not name
Subsystem of VYCS01-draft (chinnyy/Gapseq_sponge_MAGs), a genome-scale metabolic model of an organism or community that the file does not name. It holds 18 reactions and 4 genes.

1. D-Fructose-1,6-bisphosphate 1-phosphohydrolase, EC 3.1.3.11
   H2O + D-fructose-1,6-bisphosphate → Phosphate + D-fructose-6-phosphate  (cytosol)
   Genes: contig_1_1123513_1124637

2. D-Fructose 6-phosphate:D-glyceraldehyde-3-phosphate glycolaldehyde transferase, EC 2.2.1.1
   D-fructose-6-phosphate + Glyceraldehyde3-phosphate ⇌ D-Xylulose5-phosphate + D-Erythrose4-phosphate  (cytosol)
   Genes: contig_1_782858_783814

3. Sedoheptulose-7-phosphate:D-glyceraldehyde-3-phosphate glycolaldehyde transferase, EC 2.2.1.1
   Glyceraldehyde3-phosphate + Sedoheptulose7-phosphate ⇌ ribose-5-phosphate + D-Xylulose5-phosphate  (cytosol)
   Genes: contig_1_782858_783814

4. sedoheptulose-7-phosphate:D-glyceraldehyde-3-phosphate glycolaldehydetransferase, EC 2.2.1.1
   ribose-5-phosphate + Aminofructose 6-phosphate ⇌ Sedoheptulose7-phosphate + Iminoerythrose 4-phosphate  (cytosol)
   Genes: contig_1_782858_783814

5. D-Sedoheptulose-7-phosphate:thiamin diphosphate glycolaldehydetransferase, EC 2.2.1.1
   TPP + Sedoheptulose7-phosphate ⇌ ribose-5-phosphate + 2-(1,2-Dihydroxyethyl)-TPP  (cytosol)
   Genes: contig_1_782858_783814

6. D-xylulose-5-phosphate:thiamin diphosphate glycolaldehydetransferase, EC 2.2.1.1
   TPP + D-Xylulose5-phosphate ⇌ Glyceraldehyde3-phosphate + 2-(1,2-Dihydroxyethyl)-TPP  (cytosol)
   Genes: contig_1_782858_783814

7. D-glyceraldehyde-3-phosphate aldose-ketose-isomerase, EC 5.3.1.1
   Glyceraldehyde3-phosphate ⇌ Glycerone-phosphate  (cytosol)
   Genes: contig_1_1090687_1090031

8. D-fructose-1,6-bisphosphate D-glyceraldehyde-3-phosphate-lyase (glycerone-phosphate-forming), EC 4.1.2.13, 4.1.2.7
   D-fructose-1,6-bisphosphate ⇌ Glyceraldehyde3-phosphate + Glycerone-phosphate  (cytosol)
   Genes: contig_1_1123513_1124637

9. Sedoheptulose 1,7-bisphosphate D-glyceraldehyde-3-phosphate-lyase, EC 4.1.2.13, 4.1.2.7
   Sedoheptulose 1,7-bisphosphate ⇌ Glycerone-phosphate + D-Erythrose4-phosphate  (cytosol)
   Genes: contig_1_1123513_1124637

10. D-Fructose 1-phosphate D-glyceraldehyde-3-phosphate-lyase, EC 4.1.2.13, 4.1.2.7
   D-fructose-1-phosphate ⇌ Glycerone-phosphate + D-Glyceraldehyde  (cytosol)
   Genes: contig_1_1123513_1124637

11. beta-D-fructose-1,6-bisphosphate D-glyceraldehyde-3-phosphate-lyase (glycerone-phosphate-forming), EC 4.1.2.13, 4.1.2.7
   1,6-di-O-phosphonato-beta-D-fructofuranose ⇌ Glyceraldehyde3-phosphate + Glycerone-phosphate  (cytosol)
   Genes: contig_1_1123513_1124637

12. Sedoheptulose-7-phosphate:D-glyceraldehyde-3-phosphate glycolaldehyde transferase, EC 2.2.1.1
   Glyceraldehyde3-phosphate + Sedoheptulose7-phosphate ⇌ D-Xylulose5-phosphate + alpha-D-Ribose 5-phosphate  (cytosol)
   Genes: contig_1_782858_783814

13. beta-D-Fructose 6-phosphate:D-glyceraldehyde-3-phosphate glycolaldehyde transferase, EC 2.2.1.1
   Glyceraldehyde3-phosphate + 6-O-phosphonato-beta-D-fructofuranose ⇌ D-Xylulose5-phosphate + D-Erythrose4-phosphate  (cytosol)
   Genes: contig_1_782858_783814

14. sedoheptulose-7-phosphate:D-glyceraldehyde-3-phosphate glycolaldehydetransferase, EC 2.2.1.1
   Aminofructose 6-phosphate + alpha-D-Ribose 5-phosphate ⇌ Sedoheptulose7-phosphate + Iminoerythrose 4-phosphate  (cytosol)
   Genes: contig_1_782858_783814

15. D-Sedoheptulose-7-phosphate:thiamin diphosphate glycolaldehydetransferase, EC 2.2.1.1
   TPP + Sedoheptulose7-phosphate ⇌ 2-(1,2-Dihydroxyethyl)-TPP + alpha-D-Ribose 5-phosphate  (cytosol)
   Genes: contig_1_782858_783814

16. ATP:3-phospho-D-glycerate 1-phosphotransferase, EC 2.7.2.3
   ATP + 3-Phosphoglycerate ⇌ ADP + 1,3-Bisphospho-D-glycerate  (cytosol)
   Genes: contig_1_855167_853983

17. beta-D-Fructose 1,6-bisphosphate 1-phosphohydrolase, EC 3.1.3.11
   H2O + 1,6-di-O-phosphonato-beta-D-fructofuranose → Phosphate + 6-O-phosphonato-beta-D-fructofuranose  (cytosol)
   Genes: contig_1_1123513_1124637

18. Fructose-bisphosphatase, EC 3.1.3.11
   H2O + 1,6-di-O-phosphonato-beta-D-fructofuranose → Phosphate + D-fructose-6-phosphate  (cytosol)
   Genes: contig_1_1123513_1124637

Genes: contig_1_1123513_1124637, contig_1_1090687_1090031, contig_1_782858_783814, contig_1_855167_853983